Nucleotide metabolism - Candidatus Formimonas warabiya
KEGG pathway fwa01232
Organism: Candidatus Formimonas warabiya (Prokaryotes > Bacteria > Clostridia > Formimonas)
Projected from a reference pathway through KEGG orthologs, so not all of it need apply to this organism.
Class: Pathway map

Guanine ribonucleotide biosynthesis, IMP => GDP,GTP (module M00050, complete in this genome):
Step 1: IMP => Xanthosine 5'-phosphate. IMP + NAD+ + H2O <=> Xanthosine 5'-phosphate + NADH + H+ (R01130, EC 1.1.1.205). Catalysed by IMP dehydrogenase: DCMF_05065.
Step 2: Xanthosine 5'-phosphate => GMP. ATP + Xanthosine 5'-phosphate + Ammonia <=> AMP + Diphosphate + GMP (R01230, EC 6.3.5.2). Catalysed by GMP synthase (glutamine-hydrolysing): DCMF_13035, DCMF_18700. Alternatively: ATP + Xanthosine 5'-phosphate + L-Glutamine + H2O <=> AMP + Diphosphate + GMP + L-Glutamate (R01231, EC 6.3.5.2). Catalysed by GMP synthase (glutamine-hydrolysing): DCMF_13035, DCMF_18700.
Step 3: GMP <=> GDP. ATP + GMP <=> ADP + GDP (R00332, EC 2.7.4.8). Catalysed by guanylate kinase: DCMF_08610.
Step 4: GDP <=> GTP. ATP + GDP <=> ADP + GTP (R00330, EC 2.7.4.6). Catalysed by nucleoside-diphosphate kinase: DCMF_21640.

Pyrimidine ribonucleotide biosynthesis, UMP => UDP/UTP,CDP/CTP (module M00052, complete in this genome):
Step 1: UMP <=> UDP. ATP + UMP <=> ADP + UDP (R00158, EC 2.7.4.22). Catalysed by uridylate kinase: DCMF_06875.
Step 2: UDP <=> UTP. ATP + UDP <=> ADP + UTP (R00156, EC 2.7.4.6). Catalysed by nucleoside-diphosphate kinase: DCMF_21640.
Step 3: UTP => CTP. ATP + UTP + Ammonia <=> ADP + Orthophosphate + CTP (R00571, EC 6.3.4.2). Catalysed by CTP synthase: DCMF_15570. Alternatively: ATP + UTP + L-Glutamine + H2O <=> ADP + Orthophosphate + CTP + L-Glutamate (R00573, EC 6.3.4.2). Catalysed by CTP synthase: DCMF_15570.
Step 4: CTP <=> CDP. ATP + CDP <=> ADP + CTP (R00570, EC 2.7.4.6). Catalysed by nucleoside-diphosphate kinase: DCMF_21640.

Adenine ribonucleotide degradation, AMP => Urate (module M00958, complete in this genome):
Step 1: AMP => IMP. Reaction R00181. No gene is listed for this step.
Step 2: IMP => Inosine. IMP + H2O <=> Inosine + Orthophosphate (R01126, EC 3.1.3.5). Catalysed by 5'/3'-nucleotidase: DCMF_05665; 5'-nucleotidase / UDP-sugar diphosphatase: DCMF_02725.
Step 3: From the substrate of step 1: AMP => Adenosine. AMP + H2O <=> Adenosine + Orthophosphate (R00183, EC 3.1.3.5). Catalysed by 5'/3'-nucleotidase: DCMF_05665; 5'-nucleotidase / UDP-sugar diphosphatase: DCMF_02725.
Step 4: Adenosine => Inosine. Adenosine + H2O <=> Inosine + Ammonia (R01560, EC 3.5.4.4). Catalysed by purine-nucleoside/S-methyl-5'-thioadenosine phosphorylase / adenosine deaminase: DCMF_09350.
Step 5: Inosine <=> Hypoxanthine. Inosine + Orthophosphate <=> Hypoxanthine + alpha-D-Ribose 1-phosphate (R01863, EC 2.4.2.1). Catalysed by purine-nucleoside/S-methyl-5'-thioadenosine phosphorylase / adenosine deaminase: DCMF_09350; purine/pyrimidine-nucleoside phosphorylase: DCMF_08455.
Step 6: Hypoxanthine => Xanthine. Hypoxanthine + NAD+ + H2O <=> Xanthine + NADH + H+ (R01768, EC 1.17.1.4). Catalysed by xanthine dehydrogenase molybdenum-binding subunit: DCMF_00960, DCMF_08725, DCMF_08745, DCMF_08755, DCMF_22645, DCMF_24700; xanthine dehydrogenase FAD-binding subunit: DCMF_00965, DCMF_08720, DCMF_08740, DCMF_12290, DCMF_18495, DCMF_22570; xanthine dehydrogenase iron-sulfur-binding subunit: DCMF_00970, DCMF_08715.
Step 7: Xanthine => Urate. Xanthine + NAD+ + H2O <=> Urate + NADH + H+ (R02103, EC 1.17.1.4). Catalysed by xanthine dehydrogenase molybdenum-binding subunit: DCMF_00960, DCMF_08725, DCMF_08745, DCMF_08755, DCMF_22645, DCMF_24700; xanthine dehydrogenase FAD-binding subunit: DCMF_00965, DCMF_08720, DCMF_08740, DCMF_12290, DCMF_18495, DCMF_22570; xanthine dehydrogenase iron-sulfur-binding subunit: DCMF_00970, DCMF_08715.

Adenine ribonucleotide biosynthesis, IMP => ADP,ATP (module M00049, complete in this genome):
Step 1: IMP => N6-(1,2-Dicarboxyethyl)-AMP. GTP + IMP + L-Aspartate <=> GDP + Orthophosphate + N6-(1,2-Dicarboxyethyl)-AMP (R01135, EC 6.3.4.4). Catalysed by adenylosuccinate synthase: DCMF_16880, DCMF_26175.
Step 2: N6-(1,2-Dicarboxyethyl)-AMP => AMP. N6-(1,2-Dicarboxyethyl)-AMP <=> Fumarate + AMP (R01083, EC 4.3.2.2). Catalysed by adenylosuccinate lyase: DCMF_00025, DCMF_10275.
Step 3: AMP <=> ADP. ATP + AMP <=> 2 ADP (R00127, EC 2.7.4.3). Catalysed by adenylate kinase: DCMF_22410.
Step 4: ADP <=> ATP. ATP + NDP <=> ADP + Nucleoside triphosphate (R00331, EC 2.7.4.6). Catalysed by nucleoside-diphosphate kinase: DCMF_21640.

Guanine ribonucleotide degradation, GMP => Urate (module M00959, complete in this genome):
Step 1: GMP => Guanosine. GMP + H2O <=> Guanosine + Orthophosphate (R01227, EC 3.1.3.5). Catalysed by 5'/3'-nucleotidase: DCMF_05665; 5'-nucleotidase / UDP-sugar diphosphatase: DCMF_02725.
Step 2: Guanosine <=> Guanine. Guanosine + Orthophosphate <=> Guanine + alpha-D-Ribose 1-phosphate (R02147, EC 2.4.2.1). Catalysed by purine-nucleoside/S-methyl-5'-thioadenosine phosphorylase / adenosine deaminase: DCMF_09350; purine/pyrimidine-nucleoside phosphorylase: DCMF_08455.
Step 3: Guanine => Xanthine. Guanine + H2O <=> Xanthine + Ammonia (R01676, EC 3.5.4.3). Catalysed by guanine deaminase: DCMF_19345.
Step 4: Xanthine => Urate. Reaction R02103 (DCMF_00960, DCMF_08725, DCMF_08745, DCMF_08755, DCMF_22645, DCMF_24700, DCMF_00965, DCMF_08720, DCMF_08740, DCMF_12290, DCMF_18495, DCMF_22570, DCMF_00970, DCMF_08715), as in step 7 of module M00958.

Pyrimidine deoxyribonucleotide biosynthesis, UDP => dTTP (module M00938, partly present):
Step 1: UDP <=> dUDP. Reaction R02018. No gene is listed for this step.
Step 2: dUDP <=> dUTP. ATP + dUDP <=> ADP + dUTP (R02331, EC 2.7.4.6). Catalysed by nucleoside-diphosphate kinase: DCMF_21640.
Step 3: dUTP => dUMP. dUTP + H2O <=> dUMP + Diphosphate (R02100, EC 3.6.1.23). Catalysed by dUTP diphosphatase: DCMF_04900.
Step 4: dUMP => dTMP. 5,10-Methylenetetrahydrofolate + dUMP + NADPH + H+ <=> Tetrahydrofolate + dTMP + NADP+ (R06613, EC 2.1.1.148). Catalysed by thymidylate synthase (FAD): DCMF_22170.
Step 5: dTMP => dTDP. ATP + dTMP <=> ADP + dTDP (R02094, EC 2.7.4.9). Catalysed by dTMP kinase: DCMF_18420.
Step 6: dTDP <=> dTTP. ATP + dTDP <=> ADP + dTTP (R02093, EC 2.7.4.6). Catalysed by nucleoside-diphosphate kinase: DCMF_21640.

Deoxyribonucleotide biosynthesis, ADP/GDP/CDP/UDP => dATP/dGTP/dCTP/dUTP (module M00053, partly present):
Step 1: ADP => dADP. Reaction R02017. No gene is listed for this step.
Step 2: dADP <=> dATP. ATP + dADP <=> ADP + dATP (R01137, EC 2.7.4.6). Catalysed by nucleoside-diphosphate kinase: DCMF_21640.
Step 3: New starting compound: GDP => dGDP. Reaction R02019. No gene is listed for this step.
Step 4: dGDP <=> dGTP. ATP + dGDP <=> ADP + dGTP (R01857, EC 2.7.4.6). Catalysed by nucleoside-diphosphate kinase: DCMF_21640.
Step 5: New starting compound: CDP => dCDP. Reaction R02024. No gene is listed for this step.
Step 6: dCDP <=> dCTP. ATP + dCDP <=> ADP + dCTP (R02326, EC 2.7.4.6). Catalysed by nucleoside-diphosphate kinase: DCMF_21640.
Step 7: New starting compound: UDP <=> dUDP. Reaction R02018. No gene is listed for this step.
Step 8: dUDP <=> dUTP. Reaction R02331 (DCMF_21640), as in step 2 of module M00938.

Further reactions:
* Adenine => Hypoxanthine. Adenine + H2O <=> Hypoxanthine + Ammonia (R01244, EC 3.5.4.2). Catalysed by adenine deaminase: DCMF_08815.
* Hypoxanthine => IMP. IMP + Diphosphate <=> Hypoxanthine + 5-Phospho-alpha-D-ribose 1-diphosphate (R01132, EC 2.4.2.8). Catalysed by hypoxanthine phosphoribosyltransferase: DCMF_13040.
* dGTP => Deoxyguanosine. dGTP + H2O <=> Deoxyguanosine + Triphosphate (R01856, EC 3.1.5.1). Catalysed by dGTPase: DCMF_07990, DCMF_25445.
* dGMP => Deoxyguanosine. dGMP + H2O <=> Deoxyguanosine + Orthophosphate (R01968, EC 3.1.3.5, 3.1.3.89). Catalysed by 5'/3'-nucleotidase: DCMF_05665; 5'-deoxynucleotidase: DCMF_03065; 5'-nucleotidase / UDP-sugar diphosphatase: DCMF_02725.
* Guanine => GMP. GMP + Diphosphate <=> Guanine + 5-Phospho-alpha-D-ribose 1-diphosphate (R01229, EC 2.4.2.22, 2.4.2.8). Catalysed by hypoxanthine phosphoribosyltransferase: DCMF_13040; xanthine phosphoribosyltransferase: DCMF_17215.
* dGMP <=> dGDP. ATP + dGMP <=> ADP + dGDP (R02090, EC 2.7.4.8). Catalysed by guanylate kinase: DCMF_08610.
* Uracil => UMP. UMP + Diphosphate <=> Uracil + 5-Phospho-alpha-D-ribose 1-diphosphate (R00966, EC 2.4.2.9). Catalysed by uracil phosphoribosyltransferase: DCMF_15450; pyrimidine operon attenuation protein / uracil phosphoribosyltransferase: DCMF_08870.
* UMP => Uridine. UMP + H2O <=> Uridine + Orthophosphate (R00963, EC 3.1.3.5). Catalysed by 5'/3'-nucleotidase: DCMF_05665; 5'-nucleotidase / UDP-sugar diphosphatase: DCMF_02725.
* Uridine => UMP. ATP + Uridine <=> ADP + UMP (R00964, EC 2.7.1.48). Catalysed by uridine kinase: DCMF_17265.
* Uridine => UMP. GTP + Uridine <=> GDP + UMP (R00968, EC 2.7.1.48). Catalysed by uridine kinase: DCMF_17265.
* Uridine <=> Uracil. Uridine + Orthophosphate <=> Uracil + alpha-D-Ribose 1-phosphate (R01876, EC 2.4.2.2). Catalysed by pyrimidine-nucleoside phosphorylase: deoA (DCMF_04105); purine/pyrimidine-nucleoside phosphorylase: DCMF_08455.
* CMP => Cytidine. CMP + H2O <=> Cytidine + Orthophosphate (R00511, EC 3.1.3.5). Catalysed by 5'/3'-nucleotidase: DCMF_05665; 5'-nucleotidase / UDP-sugar diphosphatase: DCMF_02725.
* Cytidine => CMP. ATP + Cytidine <=> ADP + CMP (R00513, EC 2.7.1.48). Catalysed by uridine kinase: DCMF_17265.
* CMP <=> CDP. ATP + CMP <=> ADP + CDP (R00512, EC 2.7.4.25). Catalysed by CMP/dCMP kinase: DCMF_04300.
* Cytidine => CMP. GTP + Cytidine <=> GDP + CMP (R00517, EC 2.7.1.48). Catalysed by uridine kinase: DCMF_17265.
* Cytidine => Uridine. Cytidine + H2O <=> Uridine + Ammonia (R01878, EC 3.5.4.5). Catalysed by cytidine deaminase: DCMF_23500.
* Cytidine <=> Cytosine. Cytidine + Orthophosphate <=> Cytosine + alpha-D-Ribose 1-phosphate (R02296, EC 2.4.2.2). Catalysed by pyrimidine-nucleoside phosphorylase: deoA; purine/pyrimidine-nucleoside phosphorylase: DCMF_08455.
* dCMP => dUMP. dCMP + H2O <=> dUMP + Ammonia (R01663, EC 3.5.4.12). Catalysed by dCMP deaminase: DCMF_15445.
* dUMP => dUDP. ATP + dUMP <=> ADP + dUDP (R02098, EC 2.7.4.9). Catalysed by dTMP kinase: DCMF_18420.
* dUMP => Deoxyuridine. dUMP + H2O <=> Deoxyuridine + Orthophosphate (R02102, EC 3.1.3.5, 3.1.3.89). Catalysed by 5'/3'-nucleotidase: DCMF_05665; 5'-deoxynucleotidase: DCMF_03065; 5'-nucleotidase / UDP-sugar diphosphatase: DCMF_02725.
* dCMP => Deoxycytidine. dCMP + H2O <=> Deoxycytidine + Orthophosphate (R01664, EC 3.1.3.5, 3.1.3.89). Catalysed by 5'/3'-nucleotidase: DCMF_05665; 5'-deoxynucleotidase: DCMF_03065; 5'-nucleotidase / UDP-sugar diphosphatase: DCMF_02725.
* dCMP <=> dCDP. ATP + dCMP <=> ADP + dCDP (R01665, EC 2.7.4.25). Catalysed by CMP/dCMP kinase: DCMF_04300.
* Deoxycytidine => Deoxyuridine. Deoxycytidine + H2O <=> Deoxyuridine + Ammonia (R02485, EC 3.5.4.5). Catalysed by cytidine deaminase: DCMF_23500.
* dTMP => Thymidine. dTMP + H2O <=> Thymidine + Orthophosphate (R01569, EC 3.1.3.5, 3.1.3.89). Catalysed by 5'/3'-nucleotidase: DCMF_05665; 5'-deoxynucleotidase: DCMF_03065; 5'-nucleotidase / UDP-sugar diphosphatase: DCMF_02725.
* Thymidine <=> Thymine. Thymidine + Orthophosphate <=> Thymine + 2-Deoxy-D-ribose 1-phosphate (R01570, EC 2.4.2.2). Catalysed by pyrimidine-nucleoside phosphorylase: deoA; purine/pyrimidine-nucleoside phosphorylase: DCMF_08455.
* dTTP => dTMP. dTTP + H2O <=> dTMP + Diphosphate (R11323, EC 3.6.1.9, 3.6.1.-). Catalysed by nucleoside triphosphate diphosphatase: DCMF_21475; nucleoside triphosphate pyrophosphatase: DCMF_12565.
* Adenosine <=> Adenine. Adenosine + Orthophosphate <=> Adenine + alpha-D-Ribose 1-phosphate (R01561, EC 2.4.2.1). Catalysed by purine-nucleoside/S-methyl-5'-thioadenosine phosphorylase / adenosine deaminase: DCMF_09350; purine/pyrimidine-nucleoside phosphorylase: DCMF_08455.
* Xanthine => Xanthosine 5'-phosphate. Xanthosine 5'-phosphate + Diphosphate <=> Xanthine + 5-Phospho-alpha-D-ribose 1-diphosphate (R02142, EC 2.4.2.22, 2.4.2.8). Catalysed by hypoxanthine phosphoribosyltransferase: DCMF_13040; xanthine phosphoribosyltransferase: DCMF_17215.
* Xanthosine 5'-phosphate => Xanthosine. Xanthosine 5'-phosphate + H2O <=> Xanthosine + Orthophosphate (R02719, EC 3.1.3.5). Catalysed by 5'/3'-nucleotidase: DCMF_05665; 5'-nucleotidase / UDP-sugar diphosphatase: DCMF_02725.
* Xanthosine <=> Xanthine. Xanthosine + Orthophosphate <=> Xanthine + alpha-D-Ribose 1-phosphate (R02297, EC 2.4.2.1). Catalysed by purine/pyrimidine-nucleoside phosphorylase: DCMF_08455.
* ATP => ADP. ATP + H2O <=> ADP + Orthophosphate (R00086, EC 3.6.1.15). Catalysed by nucleoside-triphosphatase: DCMF_09155.
* ATP => AMP. ATP + H2O <=> AMP + Diphosphate (R00087, EC 3.6.1.9). Catalysed by nucleoside triphosphate diphosphatase: DCMF_21475.
* ATP => dATP. ATP + Formate <=> dATP + CO2 + H2O (R11634, EC 1.1.98.6). Catalysed by ribonucleoside-triphosphate reductase (formate): DCMF_09795.
* GTP => GMP. GTP + H2O <=> GMP + Diphosphate (R00426, EC 3.6.1.9). Catalysed by nucleoside triphosphate diphosphatase: DCMF_21475.
* GTP => dGTP. GTP + Formate <=> dGTP + CO2 + H2O (R11633, EC 1.1.98.6). Catalysed by ribonucleoside-triphosphate reductase (formate): DCMF_09795.
* UTP => UMP. UTP + H2O <=> UMP + Diphosphate (R00662, EC 3.6.1.9, 3.6.1.-). Catalysed by nucleoside triphosphate diphosphatase: DCMF_21475; nucleoside triphosphate pyrophosphatase: DCMF_12565.
* UTP => dUTP. UTP + Formate <=> dUTP + CO2 + H2O (R11635, EC 1.1.98.6). Catalysed by ribonucleoside-triphosphate reductase (formate): DCMF_09795.
* CTP => CMP. CTP + H2O <=> CMP + Diphosphate (R00515, EC 3.6.1.9, 3.6.1.-). Catalysed by nucleoside triphosphate diphosphatase: DCMF_21475; nucleoside triphosphate pyrophosphatase: DCMF_12565.
* CTP => dCTP. CTP + Formate <=> dCTP + CO2 + H2O (R11636, EC 1.1.98.6). Catalysed by ribonucleoside-triphosphate reductase (formate): DCMF_09795.
* XTP => Xanthosine 5'-phosphate. XTP + H2O <=> Xanthosine 5'-phosphate + Diphosphate (R02720, EC 3.6.1.66). Catalysed by XTP/dITP diphosphohydrolase: DCMF_12840.
* dIDP <=> dITP. ATP + dIDP <=> ADP + dITP (R03530, EC 2.7.4.6). Catalysed by nucleoside-diphosphate kinase: DCMF_21640.
* dITP => 2'-Deoxyinosine 5'-phosphate. dITP + H2O <=> 2'-Deoxyinosine 5'-phosphate + Diphosphate (R03531, EC 3.6.1.66). Catalysed by XTP/dITP diphosphohydrolase: DCMF_12840.
* 2'-Deoxyinosine 5'-phosphate => Deoxyinosine. 2'-Deoxyinosine 5'-phosphate + H2O <=> Deoxyinosine + Orthophosphate (R12958, EC 3.1.3.5, 3.1.3.89). Catalysed by 5'/3'-nucleotidase: DCMF_05665; 5'-deoxynucleotidase: DCMF_03065; 5'-nucleotidase / UDP-sugar diphosphatase: DCMF_02725.
* IDP <=> ITP. ATP + IDP <=> ADP + ITP (R00722, EC 2.7.4.6). Catalysed by nucleoside-diphosphate kinase: DCMF_21640.
* dAMP <=> dADP. ATP + dAMP <=> ADP + dADP (R01547, EC 2.7.4.3). Catalysed by adenylate kinase: DCMF_22410.
* dAMP => Deoxyadenosine. dAMP + H2O <=> Deoxyadenosine + Orthophosphate (R02088, EC 3.1.3.5, 3.1.3.89). Catalysed by 5'/3'-nucleotidase: DCMF_05665; 5'-deoxynucleotidase: DCMF_03065; 5'-nucleotidase / UDP-sugar diphosphatase: DCMF_02725.

Modules complete in this genome:
* Adenine ribonucleotide biosynthesis, IMP => ADP,ATP (M00049)
* Guanine ribonucleotide biosynthesis, IMP => GDP,GTP (M00050)
* Pyrimidine ribonucleotide biosynthesis, UMP => UDP/UTP,CDP/CTP (M00052)
* Guanine ribonucleotide degradation, GMP => Urate (M00959)
* Adenine ribonucleotide degradation, AMP => Urate (M00958)
